AGORA 1.03 Bacteroides sp. 2_1_7: Heme synthesis
Organism: Bacteroides sp. 2_1_7
4 reactions.

- L-Glutamate 1-semialdehyde <-> 5-Amino-4-oxopentanoate in the cytosol. glutamate-1-semialdehyde aminotransferase (EC 5.4.3.8), no gene assigned.
- 2 5-Amino-4-oxopentanoate -> 2 H2O + H+ + Porphobilinogen in the cytosol. Porphobilinogen Synthase (EC 4.2.1.24), no gene assigned.
- H2O + 4 Porphobilinogen -> Hydroxymethylbilane + 4 Ammonium in the cytosol. Hydroxymethylbilane Synthase (EC 2.5.1.61, 4.3.1.8), no gene assigned.
- Hydroxymethylbilane -> H2O + Uroporphyrinogen III in the cytosol. Uroporphyrinogen-Iii Synthase (EC 4.2.1.75), no gene assigned.